Pathway: Vancomycin resistance - Francisella tularensis subsp. tularensis SCHU S4
KEGG pathway ftu01502
Organism: Francisella tularensis subsp. tularensis SCHU S4 (Prokaryotes > Bacteria > other Gammaproteobacteria > Francisella)
Derived from the reference map by orthology, which does not show that the pathway is active here.
Class: Human Diseases > Drug resistance: antimicrobial

Genes
  ddlB (FTT_0185): D-alanyl-alanine synthetase A [K01921; EC 6.3.2.4]
  alr (FTT_0573): alanine racemase [K01775; EC 5.1.1.1]
  murF (FTT_0422): UDP-N--acetylmuramoylalanyl-D-glutamyl-2,6-diaminopimelate-D-alanyl-D-alanyl ligase [K01929; EC 6.3.2.10]
  mraY (FTT_0450): phospho-N-acetylmuramoyl-pentapeptide-transferase [K01000; EC 2.7.8.13]
  murG (FTT_0811c): undecaprenyldiphospho-muramoylpentapeptide beta-N-acetylglucosaminyltransferase [K02563; EC 2.4.1.227]
  vanY (FTT_0549): D-alanyl-D-alanine carboxypeptidase [K07260; EC 3.4.17.14]
